Pathway: Valine, leucine and isoleucine degradation - Lactobacillus helveticus DPC 4571
KEGG pathway lhe00280
Organism: Lactobacillus helveticus DPC 4571 (Prokaryotes > Bacteria > Bacilli > Lactobacillus)
The steps and any description are KEGG's general ones. This genome's genes are matched to them by orthology.
Class: Metabolism > Amino acid metabolism

Reactions
- L-Leucine <=> 4-Methyl-2-oxopentanoate. L-Leucine + 2-Oxoglutarate <=> 4-Methyl-2-oxopentanoate + L-Glutamate (R01090, EC 2.6.1.42). Catalysed by branched-chain amino acid aminotransferase: lhv_1426.
- Acetyl-CoA <=> Acetoacetyl-CoA. 2 Acetyl-CoA <=> CoA + Acetoacetyl-CoA (R00238, EC 2.3.1.9). Catalysed by acetyl-CoA C-acetyltransferase: lhv_0661.
- Acetyl-CoA + Acetoacetyl-CoA => (S)-3-Hydroxy-3-methylglutaryl-CoA. (S)-3-Hydroxy-3-methylglutaryl-CoA + CoA <=> Acetyl-CoA + H2O + Acetoacetyl-CoA (R01978, EC 2.3.3.10). Catalysed by hydroxymethylglutaryl-CoA synthase: lhv_0663.
- L-Valine <=> 3-Methyl-2-oxobutanoic acid. L-Valine + 2-Oxoglutarate <=> 3-Methyl-2-oxobutanoic acid + L-Glutamate (R01214, EC 2.6.1.42). Catalysed by branched-chain amino acid aminotransferase: lhv_1426.
- L-Isoleucine <=> (S)-3-Methyl-2-oxopentanoic acid. L-Isoleucine + 2-Oxoglutarate <=> (S)-3-Methyl-2-oxopentanoic acid + L-Glutamate (R02199, EC 2.6.1.42). Catalysed by branched-chain amino acid aminotransferase: lhv_1426.
